Pyrimidine catabolism in Escherichia fergusonii ECD227
Subsystem of AGORA2 Escherichia fergusonii ECD227, a genome-scale metabolic model of Escherichia fergusonii ECD227, version 2.01. It holds 12 reactions and 8 genes.

reaction | equation | compartment | EC | gene rule | PMID
CSND: Cytosine Deaminase | cytosine + H2O + H+ -> Ammonium + uracil | cytosol | 3.5.4.1 | ECD227_RS08420 | -
PYNP2r: Pyrimidine-Nucleoside Phosphorylase (Uracil) | phosphate + Uridine <-> alpha-D-Ribose 1-phosphate + uracil | cytosol | 2.4.2.2, 2.4.2.3 | ECD227_RS04650 | -
DUTPDP: DUTP Diphosphatase | dUTP + H2O -> dUMP + H+ + Diphosphate | cytosol | 3.6.1.-, 3.6.1.23, 3.6.1.9 | ECD227_RS03455 | -
NTD1: 5-Nucleotidase (dUMP) | dUMP + H2O -> Deoxyuridine + phosphate | cytosol | 3.1.3.5, 3.1.3.89 | (ECD227_RS04065 or ECD227_RS18365) or ECD227_RS19195 | -
MCSNAH1r: 5-Methylcytosine aminohydrolase | 5-Methylcytosine + H2O + H+ -> Ammonium + Thymine | cytosol | 3.5.4.1 | ECD227_RS08420 | -
TMDPP: Thymidine Phosphorylase | phosphate + Thymidine <-> 2-Deoxy-D-ribose 1-phosphate + Thymine | cytosol | 2.4.2.2, 2.4.2.4 | ECD227_RS20625 | -
NTD2: 5-Nucleotidase (UMP) | H2O + UMP -> phosphate + Uridine | cytosol | 3.1.3.5 | ECD227_RS18365 or ECD227_RS04065 | -
NTD3: 5-Nucleotidase (dCMP) | dCMP + H2O -> Deoxycytidine + phosphate | cytosol | 3.1.3.5, 3.1.3.89 | ECD227_RS18365 or ECD227_RS04065 | -
DCYTD: Deoxycytidine Deaminase | Deoxycytidine + H2O + H+ -> Deoxyuridine + Ammonium | cytosol | 3.5.4.5 | ECD227_RS10745 | -
NTD4: 5-Nucleotidase (CMP) | CMP + H2O -> Cytidine + phosphate | cytosol | 3.1.3.5, 3.1.3.91 | ECD227_RS18365 or ECD227_RS04065 | -
CYTD: Cytidine Deaminase | Cytidine + H2O + H+ -> Ammonium + Uridine | cytosol | 3.5.4.5 | ECD227_RS10745 | -
NTD5: 5-Nucleotidase (dTMP) | dTMP + H2O -> phosphate + Thymidine | cytosol | 3.1.3.35, 3.1.3.5, 3.1.3.89 | ECD227_RS04065 or ECD227_RS18365 | -